One subsystem of model_Lplantarum_sampler (BioSystemsUM/merlinv4_paper), a genome-scale metabolic model of Lactiplantibacillus plantarum WCFS1: 7 reactions and 3 genes.

1. Aldoifosfamide <=> Isophosphoramide mustard + Acrolein
   Aldoifosfamide <=> Acrolein + Isophosphoramide mustard  (inside)

2. Aldophosphamide <=> Phosphoramide mustard + Acrolein
   Aldophosphamide <=> Acrolein + Phosphoramide mustard  (inside)

3. 2-Phenyl-1,3-propanediol monocarbamate + NAD+ <=> 3-Carbamoyl-2-phenylpropionaldehyde + NADH + H+, EC 1.1.1.1
   NAD+ + 2-Phenyl-1,3-propanediol monocarbamate <=> H+ + 3-Carbamoyl-2-phenylpropionaldehyde + NADH  (inside)
   Genes: lp_0329 or lp_3662

4. Monoethylglycinexylidide + H2O <=> 2,6-Dimethylaniline + N-Ethylglycine, EC 3.1.1.1
   H2O + Monoethylglycinexylidide <=> N-Ethylglycine + 2,6-Dimethylaniline  (inside)
   Genes: lp_0796

5. Lidocaine + H2O <=> 2,6-Dimethylaniline + N,N-Diethylglycine, EC 3.1.1.1
   H2O + Lidocaine <=> N,N-Diethylglycine + 2,6-Dimethylaniline  (inside)
   Genes: lp_0796

6. 4-Hydroxy-5-phenyltetrahydro-1,3-oxazin-2-one + NAD+ <=> 5-Phenyl-1,3-oxazinane-2,4-dione + NADH + H+, EC 1.1.1.1
   4-Hydroxy-5-phenyltetrahydro-1,3-oxazin-2-one + NAD+ <=> H+ + 5-Phenyl-1,3-oxazinane-2,4-dione + NADH  (inside)
   Genes: lp_0329 or lp_3662

7. Aldophosphamide + NADH + H+ <=> Alcophosphamide + NAD+, EC 1.1.1.1
   H+ + NADH + Aldophosphamide <=> NAD+ + Alcophosphamide  (inside)
   Genes: lp_0329 or lp_3662

Subsystem: Drug metabolism - cytochrome P450